Path2Models BMID000000142274: Fatty acid biosynthesis
Organism: Chlamydia trachomatis G/SotonG1
43 reactions and 11 genes.
The model assigns no subsystems; reactions are grouped by the KEGG pathway of their KEGG reaction, so a group may be only a fragment of its pathway. Arrows are two-way because the pipeline did not curate directions.

1. R07765, EC 1.3.1.93
   H(+) + NADH(2-) + (2E)-Octadecenoyl-[acp] <-> Octadecanoyl-[acyl-carrier protein] + NAD(+)  (intracellular)
   Genes: SOTONG1_00105

2. Hexadecanoyl-[acyl-carrier protein]:malonyl-CoA C-acyltransferase(decarboxylating, oxoacyl- and enoyl-reducing), EC 1.3.1.9, 2.3.1.86
   H(+) + NADH(2-) + trans-Hexadec-2-enoyl-[acp] <-> NAD(+) + palmitoyl-[acyl-carrier protein]  (intracellular)
   Genes: SOTONG1_00105

3. R07762, EC 2.3.1.179, 2.3.1.199, 2.3.1.41
   CO(2) + 3-Oxostearoyl-[acp] + holo-[acyl-carrier protein] <-> carboxyacetyl-[acyl-carrier protein] + palmitoyl-[acyl-carrier protein]  (intracellular)
   Genes: SOTONG1_00824

4. Hexadecanoyl-[acyl-carrier protein:malonyl-CoA C-acyltransferase(decarboxylating, oxoacyl- and enoyl-reducing and thioester-hydrolysing), EC 1.3.1.10, 2.3.1.85
   H(+) + trans-Hexadec-2-enoyl-[acp] + NADPH <-> NADP(+) + palmitoyl-[acyl-carrier protein]  (intracellular)
   Genes: SOTONG1_00105

5. R07763, EC 1.1.1.100
   H(+) + 3-Oxostearoyl-[acp] + NADPH <-> 3-Hydroxyoctadecanoyl-[acp] + NADP(+)  (intracellular)
   Genes: SOTONG1_00246

6. R07764, EC 4.2.1.134
   H2O + (2E)-Octadecenoyl-[acp] <-> 3-Hydroxyoctadecanoyl-[acp]  (intracellular)
   Genes: SOTONG1_00564

7. (3R)-3-Hydroxypalmitoyl-[acyl-carrier-protein]:NADP+ oxidoreductase, EC 1.1.1.100, 2.3.1.85, 2.3.1.86
   H(+) + 3-oxopalmitoyl-[acyl-carrier protein] + NADPH <-> (3R)-3-Hydroxypalmitoyl-[acyl-carrier protein] + NADP(+)  (intracellular)
   Genes: SOTONG1_00246

8. (3R)-3-Hydroxypalmitoyl-[acyl-carrier-protein] hydro-lyase, EC 2.3.1.85, 2.3.1.86, 4.2.1.59, 4.2.1.61
   H2O + trans-Hexadec-2-enoyl-[acp] <-> (3R)-3-Hydroxypalmitoyl-[acyl-carrier protein]  (intracellular)
   Genes: SOTONG1_00564

9. (3R)-3-Hydroxytetradecanoyl-[acyl-carrier-protein]:NADP+ oxidoreductase, EC 1.1.1.100, 2.3.1.85, 2.3.1.86
   H(+) + 3-Oxotetradecanoyl-[acp] + NADPH <-> (3R)-3-Hydroxytetradecanoyl-[acyl-carrier protein] + NADP(+)  (intracellular)
   Genes: SOTONG1_00246

10. (3R)-3-Hydroxypalmitoyl-[acyl-carrier-protein] hydro-lyase, EC 2.3.1.85, 2.3.1.86, 4.2.1.59, 4.2.1.61
   H2O + trans-Tetradec-2-enoyl-[acp] <-> (3R)-3-Hydroxytetradecanoyl-[acyl-carrier protein]  (intracellular)
   Genes: SOTONG1_00564

11. (3R)-3-Hydroxydodecanoyl-[acyl-carrier-protein]:NADP+ oxidoreductase, EC 1.1.1.100, 2.3.1.85, 2.3.1.86
   H(+) + 3-Oxododecanoyl-[acp] + NADPH <-> (R)-3-Hydroxydodecanoyl-[acp] + NADP(+)  (intracellular)
   Genes: SOTONG1_00246

12. (3R)-3-Hydroxybutanoyl-[acyl-carrier-protein] hydro-lyase, EC 2.3.1.85, 2.3.1.86, 4.2.1.58, 4.2.1.59, 4.2.1.60, 4.2.1.61
   H2O + trans-Dodec-2-enoyl-[acp] <-> (R)-3-Hydroxydodecanoyl-[acp]  (intracellular)
   Genes: SOTONG1_00564

13. (3R)-3-Hydroxydecanoyl-[acyl-carrier-protein]:NADP+ oxidoreductase, EC 1.1.1.100, 2.3.1.85, 2.3.1.86
   H(+) + 3-Oxodecanoyl-[acp] + NADPH <-> (3R)-3-Hydroxydecanoyl-[acyl-carrier protein] + NADP(+)  (intracellular)
   Genes: SOTONG1_00246

14. (3R)-3-Hydroxybutanoyl-[acyl-carrier-protein] hydro-lyase, EC 2.3.1.85, 2.3.1.86, 4.2.1.58, 4.2.1.59, 4.2.1.60, 4.2.1.61
   H2O + trans-Dec-2-enoyl-[acp] <-> (3R)-3-Hydroxydecanoyl-[acyl-carrier protein]  (intracellular)
   Genes: SOTONG1_00564

15. (3R)-3-Hydroxyoctanoyl-[acyl-carrier-protein]:NADP+ oxidoreductase, EC 1.1.1.100, 2.3.1.85, 2.3.1.86
   H(+) + 3-Oxooctanoyl-[acp] + NADPH <-> (3R)-3-Hydroxyoctanoyl-[acyl-carrier protein] + NADP(+)  (intracellular)
   Genes: SOTONG1_00246

16. (3R)-3-Hydroxybutanoyl-[acyl-carrier-protein] hydro-lyase, EC 2.3.1.85, 2.3.1.86, 4.2.1.58, 4.2.1.59, 4.2.1.61
   H2O + trans-Oct-2-enoyl-[acp] <-> (3R)-3-Hydroxyoctanoyl-[acyl-carrier protein]  (intracellular)
   Genes: SOTONG1_00564

17. (3R)-3-Hydroxyhexanoyl-[acyl-carrier-protein]:NADP+ oxidoreductase, EC 1.1.1.100, 2.3.1.85, 2.3.1.86
   H(+) + 3-Oxohexanoyl-[acp] + NADPH <-> (R)-3-Hydroxyhexanoyl-[acp] + NADP(+)  (intracellular)
   Genes: SOTONG1_00246

18. (3R)-3-Hydroxybutanoyl-[acyl-carrier-protein] hydro-lyase, EC 2.3.1.85, 2.3.1.86, 4.2.1.58, 4.2.1.59
   H2O + trans-Hex-2-enoyl-[acp] <-> (R)-3-Hydroxyhexanoyl-[acp]  (intracellular)
   Genes: SOTONG1_00564

19. (3R)-3-Hydroxybutanoyl-[acyl-carrier protein]:NADP+ oxidoreductase, EC 1.1.1.100, 2.3.1.85, 2.3.1.86
   H(+) + acetoacetyl-[acyl-carrier protein] + NADPH <-> NADP(+) + (3R)-3-Hydroxybutanoyl-[acyl-carrier protein]  (intracellular)
   Genes: SOTONG1_00246

20. (3R)-3-Hydroxybutanoyl-[acyl-carrier-protein] hydro-lyase, EC 4.2.1.58, 4.2.1.59
   H2O + But-2-enoyl-[acyl-carrier protein] <-> (3R)-3-Hydroxybutanoyl-[acyl-carrier protein]  (intracellular)
   Genes: SOTONG1_00564

21. Tetradecanoyl-[acyl-carrier protein]:malonyl-CoA C-acyltransferase(decarboxylating, oxoacyl- and enoyl-reducing and thioester-hydrolysing), EC 1.3.1.10, 2.3.1.85
   H(+) + trans-Tetradec-2-enoyl-[acp] + NADPH <-> NADP(+) + myristoyl-[acyl-carrier protein]  (intracellular)
   Genes: SOTONG1_00105

22. Tetradecanoyl-[acyl-carrier protein]:malonyl-[acyl-carrier-protein] C-acyltransferase (decarboxylating), EC 2.3.1.179, 2.3.1.180, 2.3.1.41, 2.3.1.85, 2.3.1.86
   CO(2) + 3-oxopalmitoyl-[acyl-carrier protein] + holo-[acyl-carrier protein] <-> carboxyacetyl-[acyl-carrier protein] + myristoyl-[acyl-carrier protein]  (intracellular)
   Genes: SOTONG1_00824

23. Acyl-[acyl-carrier-protein]:malonyl-[acyl-carrier-protein] C-acyltransferase (decarboxylating), EC 2.3.1.179, 2.3.1.180, 2.3.1.41, 2.3.1.85, 2.3.1.86
   acetyl-[acyl-carrier protein] + carboxyacetyl-[acyl-carrier protein] <-> acetoacetyl-[acyl-carrier protein] + CO(2) + holo-[acyl-carrier protein]  (intracellular)
   Genes: SOTONG1_00248 or SOTONG1_00824

24. acetyl-CoA:[acyl-carrier-protein] S-acetyltransferase, EC 2.3.1.179, 2.3.1.180, 2.3.1.38, 2.3.1.41, 2.3.1.85, 2.3.1.86
   CoA + acetyl-[acyl-carrier protein] <-> acetyl-CoA(4-) + holo-[acyl-carrier protein]  (intracellular)
   Genes: SOTONG1_00248 or MetaCyc_GJU4_863_MONOMER

25. dodecanoyl-[acyl-carrier-protein]:malonyl-[acyl-carrier-protein] C-acyltransferase (decarboxylating), EC 2.3.1.179, 2.3.1.180, 2.3.1.41, 2.3.1.85, 2.3.1.86
   CO(2) + 3-Oxotetradecanoyl-[acp] + holo-[acyl-carrier protein] <-> carboxyacetyl-[acyl-carrier protein] + a dodecanoyl-[acp]  (intracellular)
   Genes: SOTONG1_00824

26. Dodecanoyl-[acyl-carrier protein]:malonyl-CoA C-acyltransferase(decarboxylating, oxoacyl- and enoyl-reducing), EC 1.3.1.9, 2.3.1.86
   H(+) + NADH(2-) + trans-Dodec-2-enoyl-[acp] <-> a dodecanoyl-[acp] + NAD(+)  (intracellular)
   Genes: SOTONG1_00105

27. Dodecanoyl-[acyl-carrier protein]: malonyl-CoA C-acyltransferase(decarboxylating, oxoacyl- and enoyl-reducing and thioester-hydrolysing), EC 1.3.1.10, 2.3.1.85
   H(+) + trans-Dodec-2-enoyl-[acp] + NADPH <-> NADP(+) + a dodecanoyl-[acp]  (intracellular)
   Genes: SOTONG1_00105

28. Dodecanoyl-[acyl-carrier-protein] hydrolase, EC 3.1.2.14, 3.1.2.21
   H2O + a dodecanoyl-[acp] <-> H(+) + laurate + holo-[acyl-carrier protein]  (intracellular)

29. Decanoyl-[acyl-carrier protein]:malonyl-[acyl-carrier-protein] C-acyltransferase (decarboxylating), EC 2.3.1.179, 2.3.1.180, 2.3.1.41, 2.3.1.85, 2.3.1.86
   CO(2) + 3-Oxododecanoyl-[acp] + holo-[acyl-carrier protein] <-> decanoyl-[acyl-carrier protein] + carboxyacetyl-[acyl-carrier protein]  (intracellular)
   Genes: SOTONG1_00824

30. Decanoyl-[acyl-carrier protein]:malonyl-CoA C-acyltransferase(decarboxylating, oxoacyl- and enoyl-reducing), EC 1.3.1.9, 2.3.1.86
   H(+) + NADH(2-) + trans-Dec-2-enoyl-[acp] <-> decanoyl-[acyl-carrier protein] + NAD(+)  (intracellular)
   Genes: SOTONG1_00105

31. Decanoyl-[acyl-carrier protein]:malonyl-CoA C-acyltransferase(decarboxylating, oxoacyl- and enoyl-reducing and thioester-hydrolysing), EC 1.3.1.10, 2.3.1.85
   H(+) + trans-Dec-2-enoyl-[acp] + NADPH <-> decanoyl-[acyl-carrier protein] + NADP(+)  (intracellular)
   Genes: SOTONG1_00105

32. Octanoyl-[acyl-carrier protein]:malonyl-CoA C-acyltransferase(decarboxylating, oxoacyl- and enoyl-reducing and thioester-hydrolysing), EC 1.3.1.10, 2.3.1.85
   H(+) + trans-Oct-2-enoyl-[acp] + NADPH <-> NADP(+) + octanoyl-[acyl-carrier protein]  (intracellular)
   Genes: SOTONG1_00105

33. Hexanoyl-[acyl-carrier protein]:oxoacyl- and enoyl-reducing and thioester-hydrolysing), EC 1.3.1.10, 2.3.1.85
   H(+) + trans-Hex-2-enoyl-[acp] + NADPH <-> Hexanoyl-[acp] + NADP(+)  (intracellular)
   Genes: SOTONG1_00105

34. hexanoyl-[acyl-carrier protein]:malonyl-[acyl-carrier-protein] C-acyltransferase (decarboxylating), EC 2.3.1.179, 2.3.1.180, 2.3.1.41, 2.3.1.85, 2.3.1.86
   CO(2) + 3-Oxooctanoyl-[acp] + holo-[acyl-carrier protein] <-> carboxyacetyl-[acyl-carrier protein] + Hexanoyl-[acp]  (intracellular)
   Genes: SOTONG1_00824

35. Hexanoyl-[acyl-carrier protein]:malonyl-CoA C-acyltransferase(decarboxylating, oxoacyl- and enoyl-reducing), EC 1.3.1.9, 2.3.1.86
   H(+) + NADH(2-) + trans-Hex-2-enoyl-[acp] <-> Hexanoyl-[acp] + NAD(+)  (intracellular)
   Genes: SOTONG1_00105

36. Tetradecanoyl-[acyl-carrier protein]:malonyl-CoA C-acyltransferase(decarboxylating, oxoacyl- and enoyl-reducing), EC 1.3.1.9, 2.3.1.86
   H(+) + NADH(2-) + trans-Tetradec-2-enoyl-[acp] <-> myristoyl-[acyl-carrier protein] + NAD(+)  (intracellular)
   Genes: SOTONG1_00105

37. Octanoyl-[acyl-carrier protein]:malonyl-CoA C-acyltransferase(decarboxylating, oxoacyl- and enoyl-reducing), EC 1.3.1.9, 2.3.1.86
   H(+) + NADH(2-) + trans-Oct-2-enoyl-[acp] <-> NAD(+) + octanoyl-[acyl-carrier protein]  (intracellular)
   Genes: SOTONG1_00105

38. Butyryl-[acyl-carrier protein]:malonyl-CoA C-acyltransferase(decarboxylating, oxoacyl- and enoyl-reducing), EC 1.3.1.9, 2.3.1.86
   H(+) + NADH(2-) + But-2-enoyl-[acyl-carrier protein] <-> Butyryl-[acp] + NAD(+)  (intracellular)
   Genes: SOTONG1_00105

39. butyryl-[acyl-carrier protein]:malonyl-[acyl-carrier-protein] C-acyltransferase (decarboxylating), EC 2.3.1.179, 2.3.1.180, 2.3.1.41, 2.3.1.85, 2.3.1.86
   CO(2) + 3-Oxohexanoyl-[acp] + holo-[acyl-carrier protein] <-> carboxyacetyl-[acyl-carrier protein] + Butyryl-[acp]  (intracellular)
   Genes: SOTONG1_00824

40. Butyryl-[acyl-carrier protein]:malonyl-CoA C-acyltransferase(decarboxylating, oxoacyl- and enoyl-reducing and thioester-hydrolysing), EC 1.3.1.10
   H(+) + But-2-enoyl-[acyl-carrier protein] + NADPH <-> Butyryl-[acp] + NADP(+)  (intracellular)
   Genes: SOTONG1_00105

41. Octanoyl-[acyl-carrier protein]:malonyl-[acyl-carrier-protein] C-acyltransferase (decarboxylating), EC 2.3.1.179, 2.3.1.180, 2.3.1.41, 2.3.1.85, 2.3.1.86
   CO(2) + 3-Oxodecanoyl-[acp] + holo-[acyl-carrier protein] <-> carboxyacetyl-[acyl-carrier protein] + octanoyl-[acyl-carrier protein]  (intracellular)
   Genes: SOTONG1_00824

42. Malonyl-CoA:[acyl-carrier-protein] S-malonyltransferase, EC 2.3.1.0, 2.3.1.39, 2.3.1.85, 2.3.1.86
   CoA + carboxyacetyl-[acyl-carrier protein] <-> malonyl-CoA(5-) + holo-[acyl-carrier protein]  (intracellular)
   Genes: SOTONG1_00247

43. Acetyl-CoA:carbon-dioxide ligase (ADP-forming), EC 6.4.1.2
   H(+) + malonyl-CoA(5-) + ADP + phosphate <-> acetyl-CoA(4-) + ATP + bicarbonate  (intracellular)
   Genes: SOTONG1_00124 or SOTONG1_00125 or SOTONG1_00274 or SOTONG1_00302

Genes: SOTONG1_00105, SOTONG1_00564, SOTONG1_00824, SOTONG1_00246, SOTONG1_00248, MetaCyc_GJU4_863_MONOMER, SOTONG1_00247, SOTONG1_00124, SOTONG1_00125, SOTONG1_00274, SOTONG1_00302